Oxidative Phosphorylation in an organism or community that the file does not name
Subsystem of lane122s000532_bin.1.p (franciscozorrilla/soil_auxo), a genome-scale metabolic model of an organism or community that the file does not name. It holds 15 reactions and 24 genes.
The model file names no subsystems; reactions are grouped by the subsystem or pathway that their identifiers have in BiGG, VMH, KEGG or MetaCyc, so a group may be only a fragment of its pathway.

- ATP [cytosol] + Calcium [extracellular space] + H2O [cytosol] => ADP [cytosol] + Calcium [cytosol] + H+ [cytosol] + Phosphate [cytosol]. Calcium transport via ABC system (EC 3.6.3.8), encoded by NODE_10_length_79494_cov_158_180390_9.
- Glycerol 3-phosphate + Ubiquinone-8 => Dihydroxyacetone phosphate + Ubiquinol-8 in the cytosol. Glycerol-3-phosphate dehydrogenase (ubiquinone-8), encoded by NODE_3_length_604838_cov_116_876490_365.
- 2-Demethylmenaquinone 8 + Glycerol 3-phosphate => 2-Demethylmenaquinol 8 + Dihydroxyacetone phosphate in the cytosol. Glycerol-3-phosphate dehydrogenase (demethylmenaquinone-8) (EC 1.1.99.5), encoded by NODE_3_length_604838_cov_116_876490_365.
- L-Lactate + Ubiquinone-8 => Pyruvate + Ubiquinol-8 in the cytosol. L-Lactate dehydrogenase (ubiquinone) (EC 1.1.2.3), encoded by NODE_2_length_1413223_cov_135_813849_420 and NODE_2_length_1413223_cov_135_813849_421 and NODE_2_length_1413223_cov_135_813849_422.
- H+ + Nicotinamide adenine dinucleotide phosphate - reduced + Ubiquinone-8 => Nicotinamide adenine dinucleotide phosphate + Ubiquinol-8 in the cytosol. NADPH Quinone Reductase (Ubiquinone-8), encoded by NODE_5_length_267825_cov_149_979145_163.
- 2-Demethylmenaquinone 8 + H+ + Nicotinamide adenine dinucleotide phosphate - reduced => 2-Demethylmenaquinol 8 + Nicotinamide adenine dinucleotide phosphate in the cytosol. NADPH Quinone Reductase (2-Demethylmenaquinone-8), encoded by NODE_5_length_267825_cov_149_979145_163.
- 5 H+ + 3 Nicotinamide adenine dinucleotide - reduced + Nitrite => 2 H2O + 3 Nicotinamide adenine dinucleotide + Ammonium in the cytosol. Nitrite Reductase (NADH) (EC 1.7.1.15, 1.7.1.4), encoded by NODE_2_length_1413223_cov_135_813849_1205 and NODE_2_length_1413223_cov_135_813849_1206.
- ATP + Phosphate => ADP + Diphosphate in the cytosol. Polyphosphate kinase, encoded by NODE_2_length_1413223_cov_135_813849_895.
- ATP + Diphosphate => ADP + Inorganic triphosphate in the cytosol. Polyphosphate kinase, encoded by NODE_1_length_1542392_cov_147_430823_893 or NODE_2_length_1413223_cov_135_813849_895.
- 2 O2 + Ubiquinol-8 => 2 H+ + 2 Superoxide anion + Ubiquinone-8 in the cytosol. Quinol monooxygenase (Ubiquinol-8), no gene assigned.
- H+ + Nicotinamide adenine dinucleotide phosphate - reduced + Oxidized thioredoxin => Nicotinamide adenine dinucleotide phosphate + Reduced thioredoxin in the cytosol. Thioredoxin reductase (NADPH) (EC 1.6.4.5, 1.8.1.9), encoded by NODE_1_length_1542392_cov_147_430823_215 or NODE_2_length_1413223_cov_135_813849_1319 or NODE_2_length_1413223_cov_135_813849_33 or NODE_2_length_1413223_cov_135_813849_617 or NODE_2_length_1413223_cov_135_813849_850 or NODE_2_length_1413223_cov_135_813849_93 or NODE_6_length_208685_cov_157_271931_72 or NODE_8_length_141455_cov_162_259623_104 or NODE_9_length_135280_cov_162_170285_61 or (NODE_1_length_1542392_cov_147_430823_388 and NODE_2_length_1413223_cov_135_813849_617 and NODE_3_length_604838_cov_116_876490_299).
- 2 H+ [cytosol] + Menaquinol 8 [cytosol] + 0.5 O2 [cytosol] => H2O [cytosol] + 2 H+ [periplasm] + Menaquinone 8 [cytosol]. Cytochrome oxidase bd (menaquinol-8: 2 protons) (periplasm), encoded by NODE_1_length_1542392_cov_147_430823_104 and NODE_1_length_1542392_cov_147_430823_105 and NODE_2_length_1413223_cov_135_813849_1006.
- Glycerol 3-phosphate + Menaquinone 8 => Dihydroxyacetone phosphate + Menaquinol 8 in the cytosol. Glycerol-3-phosphate dehydrogenase (menaquinone-8), encoded by NODE_3_length_604838_cov_116_876490_365.
- L-Lactate + Menaquinone 8 => Menaquinol 8 + Pyruvate in the cytosol. L-Lactate dehydrogenase (menaquinone) (EC 1.1.2.3), encoded by NODE_2_length_1413223_cov_135_813849_420 and NODE_2_length_1413223_cov_135_813849_421 and NODE_2_length_1413223_cov_135_813849_422.
- H+ + Menaquinone 8 + Nicotinamide adenine dinucleotide phosphate - reduced => Menaquinol 8 + Nicotinamide adenine dinucleotide phosphate in the cytosol. NADPH Quinone Reductase (Menaquinone-8), encoded by NODE_5_length_267825_cov_149_979145_163.